One subsystem of 1496.3076.PATRIC.KEGGprot.bhi (csbl/cdifficile_diet_interactions), a genome-scale metabolic model of an organism or community that the file does not name: 9 reactions and 27 genes.
The model file names no subsystems; reactions are grouped by the subsystem or pathway that their identifiers have in BiGG, VMH, KEGG or MetaCyc, so a group may be only a fragment of its pathway.
Identifiers like mzi:HWN40_01360 are KEGG genes, often of other species, which seem to stand in for this genome's matching genes.

1. Glyoxalase Ii, EC 3.1.2.6
   (R)-S-Lactoylglutathione + H2O ⇌ GSH + D-Lactate + H+  (cytosol)
   Genes: haxi:HAALTHF_35130n or mzi:HWN40_01360 or aho:Ahos_1828 or cdf:CD630_27420 or asul:DFR86_10350 or sdp:NCTC12225_02604 or ckl:CKL_3322 or cck:Ccar_10345 or paej:H70737_11670 or roc:HF520_14930 or hals:D7D81_11320 or aaq:AOC05_04190 or cno:NT01CX_1846

2. (R)-S-Lactoylglutathione methylglyoxal-lyase (isomerizing), EC 4.4.1.5
   (R)-S-Lactoylglutathione ⇌ 2-Oxopropanal + GSH  (cytosol)
   Genes: pdc:CDIF630_03933 or efc:EFAU004_01644 or cdf:CD630_11340 or pdu:PDUR_27595

3. Lactate Racemase, EC 5.1.2.1
   L-Lactate ⇌ D-Lactate  (cytosol)
   Genes: cdf:CD630_11700

4. D-Lactate Dehydrogenase, EC 1.1.1.28
   NAD + D-Lactate ⇌ NADH + Pyruvate + H+  (cytosol)
   Genes: cdf:CD630_03940

5. Pyruvate Formate Lyase, EC 2.3.1.54
   CoA + Pyruvate ⇌ Acetyl-CoA + Formate  (cytosol)
   Genes: cdf:CD630_07590 or ctae:BGI42_07810 or cazo:G3A45_10220 or pca:Pcar_1397

6. ATP:pyruvate, water phosphotransferase, EC 2.7.9.2
   H2O + ATP + Pyruvate → Phosphate + AMP + Phosphoenolpyruvate + 3 H+  (cytosol)
   Genes: bsu:BSU35190

7. NTP:pyruvate O2-phosphotransferase, EC 2.7.1.40
   NTP + Pyruvate ⇌ NDP + Phosphoenolpyruvate + H+  (cytosol)
   Genes: cdc:CD196_3170

8. 'malic' enzyme, EC 1.1.1.38, 1.1.1.39
   NAD + L-Malate ⇌ NADH + CO2 + Pyruvate  (cytosol)
   Genes: pdc:CDIF630_01141

9. Ppdk, EC 2.7.9.1
   ATP + Phosphate + Pyruvate → PPi + AMP + Phosphoenolpyruvate + 2 H+  (cytosol)
   Genes: cdc:CD196_2254

Subsystem: Pyruvate metabolism